Nucleotide Salvage Pathway in Clostridium ljungdahlii DSM 13528
Subsystem of Clostridium ljungdahlii DSM 13528 (ThierryMondeel/BST_2017_Gear-shifting), a genome-scale metabolic model of Clostridium ljungdahlii DSM 13528. It holds 4 reactions and 1 gene.

reaction | equation | compartment | EC | gene rule | PMID
CYTDK2: Cytidine kinase (GTP) | Cytidine + GTP -> CMP + GDP + H+ | cytosol | 2.7.1.213, 2.7.1.48 | CLJU_RS01390 | -
URIK1: Uridine kinase  ATPUridine | ATP + Uridine -> ADP + H+ + UMP | cytosol | 2.7.1.213, 2.7.1.48 | CLJU_RS01390 | -
URIK2: Uridine kinase (GTP:Uridine) | GTP + Uridine -> GDP + H+ + UMP | cytosol | 2.7.1.48 | CLJU_RS01390 | -
URIK3: Uridine kinase (ITP:Uridine) | ITP + Uridine -> H+ + IDP + UMP | cytosol | 2.7.1.48 | CLJU_RS01390 | -